One subsystem of Photorhabdus_luminescens_subsp._laumondii_TTO1_SEED_model (yw595/SEED), a genome-scale metabolic model of Photorhabdus laumondii subsp. laumondii TTO1: 6 reactions and 6 genes.

- H2O + NAD + N-Succinyl-L-glutamate 5-semialdehyde ⇌ NADH + 2 H+ + N-Succinyl-L-glutamate in the cytosol. N-succinyl-L-glutamate 5-semialdehyde:NAD+ oxidoreductase (EC 1.2.1.71), encoded by peg.2964.
- H2O + N-Succinyl-L-glutamate ⇌ L-Glutamate + Succinate in the cytosol. N-succinyl-L-glutamate amidohydrolase (EC 3.5.1.96), encoded by peg.2962.
- 2 H2O + NAD + 1-Pyrroline-5-carboxylate ⇌ NADH + L-Glutamate + H+ in the cytosol. L-1-Pyrroline-5-carboxylate:NAD+ oxidoreductase (EC 1.5.1.12), encoded by peg.1848.
- L-Arginine + Succinyl-CoA → CoA + H+ + N2-Succinyl-L-arginine in the cytosol. succinyl-CoA:L-arginine N2-succinyltransferase (EC 2.3.1.109), encoded by peg.2965.
- 2 H2O + 2 H+ + N2-Succinyl-L-arginine → CO2 + 2 NH3 + N2-Succinyl-L-ornithine in the cytosol. N2-succinyl-L-arginine iminohydrolase (decarboxylating) (EC 3.5.3.23), encoded by peg.2963.
- Ornithine → NH3 + H+ + L-Proline in the cytosol. L-Ornithine ammonia-lyase(cyclizing) (EC 4.3.1.12), encoded by peg.2901.

Subsystem: Arginine and Ornithine Degradation